# Carbon metabolism - Carboxydichorda subterranea
KEGG pathway csub01200
Organism: Carboxydichorda subterranea (Prokaryotes > Bacteria > other Bacillota > Carboxydichorda)
Derived from the reference map by orthology, which does not show that the pathway is active here.
Only part of this genome's gene assignments is listed here.
Class: Pathway map

Carbon metabolism is the most basic aspect of life. This map presents an overall view of central carbon metabolism, where the number of carbons is shown for each compound denoted by a circle, excluding a cofactor (CoA, CoM, THF, or THMPT) that is replaced by an asterisk. The map contains carbon utilization pathways of glycolysis (map00010), pentose phosphate pathway (map00030), and citrate cycle (map00020), and six known carbon fixation pathways (map00710 and map00720) as well as some pathways of methane metabolism (map00680). The six carbon fixation pathways are: (1) reductive pentose phosphate cycle (Calvin cycle) in plants and cyanobacteria that perform oxygenic photosynthesis, (2) reductive citrate cycle in photosynthetic green sulfur bacteria and some chemolithoautotrophs, (3) 3-hydroxypropionate bi-cycle in photosynthetic green nonsulfur bacteria, two variants of 4-hydroxybutyrate pathways in Crenarchaeota called (4) hydroxypropionate-hydroxybutyrate cycle and (5) dicarboxylate-hydroxybutyrate cycle, and (6) reductive acetyl-CoA pathway in methanogenic bacteria.

## Reactions
alpha-D-Glucose 6-phosphate <=> D-Fructose 6-phosphate (R13199, EC 5.3.1.9). Catalysed by glucose/mannose-6-phosphate isomerase: U7230_03135.
D-Fructose 6-phosphate => D-Fructose 1,6-bisphosphate. ATP + D-Fructose 6-phosphate <=> ADP + D-Fructose 1,6-bisphosphate (R00756, EC 2.7.1.11). Catalysed by ATP-dependent phosphofructokinase / diphosphate-dependent phosphofructokinase: U7230_03305.
alpha-D-Glucose 6-phosphate <=> beta-D-Fructose 6-phosphate (R02740, EC 5.3.1.9). Catalysed by glucose/mannose-6-phosphate isomerase: U7230_03135.
